Metabolic pathways - Flavihumibacter rivuli (part 2 of 6)
KEGG pathway flv01100
Organism: Flavihumibacter rivuli (Prokaryotes > Bacteria > Bacteroidota > Flavihumibacter)
Projected from a reference pathway through KEGG orthologs, so not all of it need apply to this organism.
Only part of this genome's gene assignments is listed here.

Lysine biosynthesis, DAP aminotransferase pathway, aspartate => lysine (module M00527, complete in this genome):
1) L-Aspartate <=> 4-Phospho-L-aspartate. ATP + L-Aspartate <=> ADP + 4-Phospho-L-aspartate (R00480, EC 2.7.2.4). Catalysed by aspartate kinase: KJS94_06405, KJS94_08275; bifunctional aspartokinase / homoserine dehydrogenase 1: thrA (KJS94_08010).
2) 4-Phospho-L-aspartate <=> L-Aspartate 4-semialdehyde. L-Aspartate 4-semialdehyde + Orthophosphate + NADP+ <=> 4-Phospho-L-aspartate + NADPH + H+ (R02291, EC 1.2.1.11). Catalysed by aspartate-semialdehyde dehydrogenase: KJS94_11650.
3) L-Aspartate 4-semialdehyde <=> (2S,4S)-4-Hydroxy-2,3,4,5-tetrahydrodipicolinate. L-Aspartate 4-semialdehyde + Pyruvate <=> (2S,4S)-4-Hydroxy-2,3,4,5-tetrahydrodipicolinate + H2O (R10147, EC 4.3.3.7). Catalysed by 4-hydroxy-tetrahydrodipicolinate synthase: dapA (KJS94_07740).
4) (2S,4S)-4-Hydroxy-2,3,4,5-tetrahydrodipicolinate <=> 2,3,4,5-Tetrahydrodipicolinate. 2,3,4,5-Tetrahydrodipicolinate + NAD+ + H2O <=> (2S,4S)-4-Hydroxy-2,3,4,5-tetrahydrodipicolinate + NADH + H+ (R04198, EC 1.17.1.8). Catalysed by 4-hydroxy-tetrahydrodipicolinate reductase: dapB (KJS94_02525). Alternatively: 2,3,4,5-Tetrahydrodipicolinate + NADP+ + H2O <=> (2S,4S)-4-Hydroxy-2,3,4,5-tetrahydrodipicolinate + NADPH + H+ (R04199, EC 1.17.1.8). Catalysed by 4-hydroxy-tetrahydrodipicolinate reductase: dapB.
5) 2,3,4,5-Tetrahydrodipicolinate <=> LL-2,6-Diaminoheptanedioate. LL-2,6-Diaminoheptanedioate + 2-Oxoglutarate <=> 2,3,4,5-Tetrahydrodipicolinate + L-Glutamate + H2O (R07613, EC 2.6.1.83). Catalysed by LL-diaminopimelate aminotransferase: KJS94_02315.
6) LL-2,6-Diaminoheptanedioate <=> meso-2,6-Diaminoheptanedioate (R02735, EC 5.1.1.7). Catalysed by diaminopimelate epimerase: dapF (KJS94_04140).
7) meso-2,6-Diaminoheptanedioate <=> L-Lysine. meso-2,6-Diaminoheptanedioate <=> L-Lysine + CO2 (R00451, EC 4.1.1.20). Catalysed by diaminopimelate decarboxylase: lysA (KJS94_00255).

Gluconeogenesis, oxaloacetate => fructose-6P (module M00003, complete in this genome):
1) Oxaloacetate <=> Phosphoenolpyruvate. GTP + Oxaloacetate <=> GDP + Phosphoenolpyruvate + CO2 (R00431, EC 4.1.1.32). Catalysed by phosphoenolpyruvate carboxykinase (GTP): KJS94_14175. Alternatively: ITP + Oxaloacetate <=> IDP + Phosphoenolpyruvate + CO2 (R00726, EC 4.1.1.32). Catalysed by phosphoenolpyruvate carboxykinase (GTP): KJS94_14175. Alternatively: ATP + Oxaloacetate <=> ADP + Phosphoenolpyruvate + CO2 (R00341, EC 4.1.1.49). Catalysed by phosphoenolpyruvate carboxykinase (ATP): pckA (KJS94_08610).
2) Phosphoenolpyruvate <=> 2-Phospho-D-glycerate. Reaction R00658 (eno), as in step 9 of module M00001.
3) 2-Phospho-D-glycerate <=> 3-Phospho-D-glycerate. Reaction R01518 (gpmI), as in step 8 of module M00001.
4) 3-Phospho-D-glycerate <=> 3-Phospho-D-glyceroyl phosphate. Reaction R01512.
5) 3-Phospho-D-glyceroyl phosphate <=> D-Glyceraldehyde 3-phosphate. Reaction R01061 or R01063.
6) D-Glyceraldehyde 3-phosphate <=> Glycerone phosphate. Reaction R01015 (tpiA), as in step 5 of module M00001.
7) Glycerone phosphate + D-Glyceraldehyde 3-phosphate <=> D-Fructose 1,6-bisphosphate. Reaction R01068 (fbaA, KJS94_00865), as in step 4 of module M00001.
8) D-Fructose 1,6-bisphosphate <=> D-Fructose 6-phosphate. D-Fructose 1,6-bisphosphate + H2O <=> D-Fructose 6-phosphate + Orthophosphate (R00762, EC 3.1.3.11). Catalysed by fructose-1,6-bisphosphatase I: fbp (KJS94_06400).

Threonine biosynthesis, aspartate => homoserine => threonine (module M00018, complete in this genome):
1) L-Aspartate <=> 4-Phospho-L-aspartate. Reaction R00480 (KJS94_06405, KJS94_08275, thrA), as in step 1 of module M00527.
2) 4-Phospho-L-aspartate <=> L-Aspartate 4-semialdehyde. Reaction R02291 (KJS94_11650), as in step 2 of module M00527.
3) L-Aspartate 4-semialdehyde <=> L-Homoserine. L-Homoserine + NAD+ <=> L-Aspartate 4-semialdehyde + NADH + H+ (R01773, EC 1.1.1.3). Catalysed by homoserine dehydrogenase: KJS94_00075; bifunctional aspartokinase / homoserine dehydrogenase 1: thrA. Alternatively: L-Homoserine + NADP+ <=> L-Aspartate 4-semialdehyde + NADPH + H+ (R01775, EC 1.1.1.3). Catalysed by homoserine dehydrogenase: KJS94_00075; bifunctional aspartokinase / homoserine dehydrogenase 1: thrA.
4) L-Homoserine <=> O-Phospho-L-homoserine. ATP + L-Homoserine <=> ADP + O-Phospho-L-homoserine (R01771, EC 2.7.1.39). Catalysed by homoserine kinase: KJS94_08015.
5) O-Phospho-L-homoserine <=> L-Threonine. O-Phospho-L-homoserine + H2O <=> L-Threonine + Orthophosphate (R01466, EC 4.2.3.1). Catalysed by threonine synthase: thrC (KJS94_08020).

Menaquinone biosynthesis, futalosine pathway (module M00930, complete in this genome):
1) Chorismate <=> 3-[(1-Carboxyvinyl)oxy]benzoate. Chorismate <=> 3-[(1-Carboxyvinyl)oxy]benzoate + H2O (R10666, EC 4.2.1.151). Catalysed by chorismate dehydratase: KJS94_04285.
2) 3-[(1-Carboxyvinyl)oxy]benzoate <=> 6-Amino-6-deoxyfutalosine. S-Adenosyl-L-methionine + 3-[(1-Carboxyvinyl)oxy]benzoate + H2O <=> 6-Amino-6-deoxyfutalosine + L-Methionine + HCO3- (R10667, EC 2.5.1.120). Catalysed by aminodeoxyfutalosine synthase: mqnE (KJS94_06925).
3) 6-Amino-6-deoxyfutalosine <=> Futalosine. 6-Amino-6-deoxyfutalosine + H2O <=> Futalosine + Ammonia (R10695, EC 3.5.4.40). Catalysed by aminodeoxyfutalosine deaminase: KJS94_10625.
4) Futalosine <=> Dehypoxanthine futalosine. Futalosine + H2O <=> Dehypoxanthine futalosine + Hypoxanthine (R08587, EC 3.2.2.26). Catalysed by futalosine hydrolase: mqnB (KJS94_00915).
5) Dehypoxanthine futalosine <=> Cyclic dehypoxanthine futalosine. Dehypoxanthine futalosine + S-Adenosyl-L-methionine <=> Cyclic dehypoxanthine futalosine + 5'-Deoxyadenosine + L-Methionine (R08588, EC 1.21.98.1). Catalysed by cyclic dehypoxanthinyl futalosine synthase: mqnC (KJS94_13070).
6) Cyclic dehypoxanthine futalosine <=> 1,4-Dihydroxy-6-naphthoate. Cyclic dehypoxanthine futalosine <=> 1,4-Dihydroxy-6-naphthoate + Glycerone (R08589, EC 4.1.99.29). Catalysed by 5,8-dihydroxy-2-naphthoate synthase: KJS94_00910.

Tryptophan biosynthesis, chorismate => tryptophan (module M00023, complete in this genome):
1) Chorismate <=> Anthranilate. Chorismate + Ammonia <=> Anthranilate + Pyruvate + H2O (R00985, EC 4.1.3.27). Catalysed by anthranilate synthase component II: KJS94_03300. Alternatively: Chorismate + L-Glutamine <=> Anthranilate + Pyruvate + L-Glutamate (R00986, EC 4.1.3.27). Catalysed by anthranilate synthase component II: KJS94_03300.
2) Anthranilate <=> N-(5-Phospho-D-ribosyl)anthranilate. N-(5-Phospho-D-ribosyl)anthranilate + Diphosphate <=> Anthranilate + 5-Phospho-alpha-D-ribose 1-diphosphate (R01073, EC 2.4.2.18). Catalysed by anthranilate phosphoribosyltransferase: trpD (KJS94_03305).
3) N-(5-Phospho-D-ribosyl)anthranilate <=> 1-(2-Carboxyphenylamino)-1-deoxy-D-ribulose 5-phosphate. Reaction R03509.
4) 1-(2-Carboxyphenylamino)-1-deoxy-D-ribulose 5-phosphate <=> Indoleglycerol phosphate. 1-(2-Carboxyphenylamino)-1-deoxy-D-ribulose 5-phosphate <=> Indoleglycerol phosphate + CO2 + H2O (R03508, EC 4.1.1.48). Catalysed by indole-3-glycerol phosphate synthase: trpC (KJS94_03310).
5) Indoleglycerol phosphate <=> L-Tryptophan. L-Serine + Indoleglycerol phosphate <=> L-Tryptophan + D-Glyceraldehyde 3-phosphate + H2O (R02722, EC 4.2.1.20). Catalysed by tryptophan synthase alpha chain: trpA (KJS94_03330); tryptophan synthase beta chain: trpB (KJS94_03320).

Guanine ribonucleotide biosynthesis, IMP => GDP,GTP (module M00050, complete in this genome):
1) IMP <=> Xanthosine 5'-phosphate. IMP + NAD+ + H2O <=> Xanthosine 5'-phosphate + NADH + H+ (R01130, EC 1.1.1.205). Catalysed by IMP dehydrogenase: guaB (KJS94_01010).
2) Xanthosine 5'-phosphate <=> GMP. ATP + Xanthosine 5'-phosphate + Ammonia <=> AMP + Diphosphate + GMP (R01230, EC 6.3.5.2). Catalysed by GMP synthase (glutamine-hydrolysing): guaA (KJS94_08335). Alternatively: ATP + Xanthosine 5'-phosphate + L-Glutamine + H2O <=> AMP + Diphosphate + GMP + L-Glutamate (R01231, EC 6.3.5.2). Catalysed by GMP synthase (glutamine-hydrolysing): guaA.
3) GMP <=> GDP. ATP + GMP <=> ADP + GDP (R00332, EC 2.7.4.8). Catalysed by guanylate kinase: gmk (KJS94_15675).
4) GDP <=> GTP. ATP + GDP <=> ADP + GTP (R00330, EC 2.7.4.6). Catalysed by nucleoside-diphosphate kinase: KJS94_05410.

ADP-LDmanHep biosynthesis, sedoheptulose-7P => ADP-LDmanHep (module M00064, complete in this genome):
1) Sedoheptulose 7-phosphate <=> D-glycero-beta-D-manno-Heptose 7-phosphate (R05645, EC 5.3.1.28). Catalysed by D-sedoheptulose 7-phosphate isomerase: KJS94_04960.
2) D-glycero-beta-D-manno-Heptose 7-phosphate <=> D-glycero-beta-D-manno-Heptose 1,7-bisphosphate. ATP + D-glycero-beta-D-manno-Heptose 7-phosphate <=> ADP + D-glycero-beta-D-manno-Heptose 1,7-bisphosphate (R05646, EC 2.7.1.167). Catalysed by D-glycero-beta-D-manno-heptose-7-phosphate kinase: KJS94_07915.
3) D-glycero-beta-D-manno-Heptose 1,7-bisphosphate <=> D-glycero-beta-D-manno-Heptose 1-phosphate. D-glycero-beta-D-manno-Heptose 1,7-bisphosphate + H2O <=> D-glycero-beta-D-manno-Heptose 1-phosphate + Orthophosphate (R05647, EC 3.1.3.82). Catalysed by D-glycero-D-manno-heptose 1,7-bisphosphate phosphatase: KJS94_04955.
4) D-glycero-beta-D-manno-Heptose 1-phosphate <=> ADP-D-glycero-beta-D-manno-heptose. ATP + D-glycero-beta-D-manno-Heptose 1-phosphate <=> Diphosphate + ADP-D-glycero-beta-D-manno-heptose (R05644, EC 2.7.7.70). Catalysed by D-glycero-beta-D-manno-heptose 1-phosphate adenylyltransferase: rfaE2 (KJS94_06315).
5) ADP-D-glycero-beta-D-manno-heptose <=> ADP-L-glycero-beta-D-manno-heptose (R05176, EC 5.1.3.20). Catalysed by ADP-L-glycero-D-manno-heptose 6-epimerase: rfaD (KJS94_07675).

Coenzyme A biosynthesis, pantothenate => CoA (module M00120, complete in this genome):
1) Pantothenate <=> D-4'-Phosphopantothenate. ATP + Pantothenate <=> ADP + D-4'-Phosphopantothenate (R03018, EC 2.7.1.33). Catalysed by type III pantothenate kinase: KJS94_12120.
2) D-4'-Phosphopantothenate <=> (R)-4'-Phosphopantothenoyl-L-cysteine. CTP + D-4'-Phosphopantothenate + L-Cysteine <=> CMP + Diphosphate + (R)-4'-Phosphopantothenoyl-L-cysteine (R04231, EC 6.3.2.5). Catalysed by phosphopantothenoylcysteine decarboxylase / phosphopantothenate---cysteine ligase: coaBC (KJS94_00440).
3) (R)-4'-Phosphopantothenoyl-L-cysteine <=> Pantetheine 4'-phosphate. (R)-4'-Phosphopantothenoyl-L-cysteine <=> Pantetheine 4'-phosphate + CO2 (R03269, EC 4.1.1.36). Catalysed by phosphopantothenoylcysteine decarboxylase / phosphopantothenate---cysteine ligase: coaBC.
4) Pantetheine 4'-phosphate <=> Dephospho-CoA. ATP + Pantetheine 4'-phosphate <=> Diphosphate + Dephospho-CoA (R03035, EC 2.7.7.3). Catalysed by pantetheine-phosphate adenylyltransferase: coaD (KJS94_06825).
5) Dephospho-CoA <=> CoA. ATP + Dephospho-CoA <=> ADP + CoA (R00130, EC 2.7.1.24). Catalysed by dephospho-CoA kinase: coaE (KJS94_07090).

Biotin biosynthesis, pimeloyl-ACP/CoA => biotin (module M00123, complete in this genome):
1) Pimeloyl-[acyl-carrier protein] <=> 8-Amino-7-oxononanoate. Pimeloyl-[acyl-carrier protein] + L-Alanine <=> 8-Amino-7-oxononanoate + Acyl-carrier protein + CO2 (R10124, EC 2.3.1.47). Catalysed by 8-amino-7-oxononanoate synthase: KJS94_14105.
2) New starting compound: Pimeloyl-CoA <=> 8-Amino-7-oxononanoate. Pimeloyl-CoA + L-Alanine <=> 8-Amino-7-oxononanoate + CoA + CO2 (R03210, EC 2.3.1.47). Catalysed by 8-amino-7-oxononanoate synthase: KJS94_14105.
3) 8-Amino-7-oxononanoate <=> 7,8-Diaminononanoate. S-Adenosyl-L-methionine + 8-Amino-7-oxononanoate <=> S-Adenosyl-4-methylthio-2-oxobutanoate + 7,8-Diaminononanoate (R03231, EC 2.6.1.62). Catalysed by adenosylmethionine---8-amino-7-oxononanoate aminotransferase: bioA (KJS94_03910).
4) 7,8-Diaminononanoate <=> Dethiobiotin. ATP + 7,8-Diaminononanoate + CO2 <=> ADP + Orthophosphate + Dethiobiotin (R03182, EC 6.3.3.3). Catalysed by dethiobiotin synthetase: bioD (KJS94_05865).
5) Dethiobiotin <=> Biotin. Dethiobiotin + Sulfur donor + 2 S-Adenosyl-L-methionine + 2 e- + 2 H+ <=> Biotin + 2 L-Methionine + 2 5'-Deoxyadenosine (R01078, EC 2.8.1.6). Catalysed by biotin synthase: bioB (KJS94_03000).

Adenine ribonucleotide biosynthesis, IMP => ADP,ATP (module M00049, complete in this genome):
1) IMP <=> N6-(1,2-Dicarboxyethyl)-AMP. GTP + IMP + L-Aspartate <=> GDP + Orthophosphate + N6-(1,2-Dicarboxyethyl)-AMP (R01135, EC 6.3.4.4). Catalysed by adenylosuccinate synthase: KJS94_17470.
2) N6-(1,2-Dicarboxyethyl)-AMP <=> AMP. N6-(1,2-Dicarboxyethyl)-AMP <=> Fumarate + AMP (R01083, EC 4.3.2.2). Catalysed by adenylosuccinate lyase: purB.
3) AMP <=> ADP. ATP + AMP <=> 2 ADP (R00127, EC 2.7.4.3). Catalysed by adenylate kinase: KJS94_13975.
4) ADP <=> ATP. ATP + NDP <=> ADP + Nucleoside triphosphate (R00331, EC 2.7.4.6). Catalysed by nucleoside-diphosphate kinase: KJS94_05410.

CMP-KDO biosynthesis, ribulose-5P => CMP-KDO (module M00063, complete in this genome):
1) D-Ribulose 5-phosphate <=> D-Arabinose 5-phosphate. D-Arabinose 5-phosphate <=> D-Ribulose 5-phosphate (R01530, EC 5.3.1.13). Catalysed by arabinose-5-phosphate isomerase: KJS94_13445.
2) D-Arabinose 5-phosphate <=> 3-Deoxy-D-manno-octulosonate 8-phosphate. 3-Deoxy-D-manno-octulosonate 8-phosphate + Orthophosphate <=> Phosphoenolpyruvate + D-Arabinose 5-phosphate + H2O (R03254, EC 2.5.1.55). Catalysed by 2-dehydro-3-deoxyphosphooctonate aldolase (KDO 8-P synthase): kdsA (KJS94_02500).
3) 3-Deoxy-D-manno-octulosonate 8-phosphate <=> 3-Deoxy-D-manno-octulosonate. 3-Deoxy-D-manno-octulosonate 8-phosphate + H2O <=> 3-Deoxy-D-manno-octulosonate + Orthophosphate (R03350, EC 3.1.3.45). Catalysed by 3-deoxy-D-manno-octulosonate 8-phosphate phosphatase (KDO 8-P phosphatase): KJS94_05055.
4) 3-Deoxy-D-manno-octulosonate <=> CMP-3-deoxy-D-manno-octulosonate. CTP + 3-Deoxy-D-manno-octulosonate <=> Diphosphate + CMP-3-deoxy-D-manno-octulosonate (R03351, EC 2.7.7.38). Catalysed by 3-deoxy-manno-octulosonate cytidylyltransferase (CMP-KDO synthetase): kdsB (KJS94_13320).

Histidine degradation, histidine => N-formiminoglutamate => glutamate (module M00045, complete in this genome):
1) L-Histidine <=> Urocanate. L-Histidine <=> Urocanate + Ammonia (R01168, EC 4.3.1.3). Catalysed by histidine ammonia-lyase: hutH (KJS94_05525).
2) Urocanate <=> 4-Imidazolone-5-propanoate. 4-Imidazolone-5-propanoate <=> Urocanate + H2O (R02914, EC 4.2.1.49). Catalysed by urocanate hydratase: hutU (KJS94_05520).
3) 4-Imidazolone-5-propanoate <=> N-Formimino-L-glutamate. 4-Imidazolone-5-propanoate + H2O <=> N-Formimino-L-glutamate (R02288, EC 3.5.2.7). Catalysed by imidazolonepropionase: hutI (KJS94_05505).
4) N-Formimino-L-glutamate <=> N-Formyl-L-glutamate. Reaction R02286.
5) N-Formyl-L-glutamate <=> L-Glutamate. Reaction R00525.
Alternative to steps 4-5: N-Formimino-L-glutamate <=> L-Glutamate. N-Formimino-L-glutamate + H2O <=> L-Glutamate + Formamide (R02285, EC 3.5.3.8). Catalysed by formiminoglutamase: KJS94_05500.

Isoleucine biosynthesis, pyruvate => 2-oxobutanoate (module M00535, complete in this genome):
1) Pyruvate <=> (R)-2-Methylmalate. Acetyl-CoA + Pyruvate + H2O <=> (R)-2-Methylmalate + CoA (R07399, EC 2.3.3.21). Catalysed by (R)-citramalate synthase: KJS94_09610.
2) (R)-2-Methylmalate <=> 2-Methylmaleate. (R)-2-Methylmalate <=> 2-Methylmaleate + H2O (R03896, EC 4.2.1.35). Catalysed by 3-isopropylmalate/(R)-2-methylmalate dehydratase large subunit: leuC (KJS94_09600); 3-isopropylmalate/(R)-2-methylmalate dehydratase small subunit: leuD (KJS94_09605).
3) 2-Methylmaleate <=> D-erythro-3-Methylmalate. 2-Methylmaleate + H2O <=> D-erythro-3-Methylmalate (R03898, EC 4.2.1.35). Catalysed by 3-isopropylmalate/(R)-2-methylmalate dehydratase large subunit: leuC; 3-isopropylmalate/(R)-2-methylmalate dehydratase small subunit: leuD.
4) D-erythro-3-Methylmalate <=> 2-Oxobutanoate. 2-Oxobutanoate + CO2 + NADH + H+ <=> D-erythro-3-Methylmalate + NAD+ (R00994, EC 1.1.1.85). Catalysed by 3-isopropylmalate dehydrogenase: leuB (KJS94_07945), leuB (KJS94_09615).

Glycine cleavage system (module M00621, complete in this genome):
1) Glycine + Lipoylprotein <=> [Protein]-S8-aminomethyldihydrolipoyllysine + CO2 (R03425, EC 1.4.4.2). Catalysed by glycine cleavage system P protein (glycine dehydrogenase): gcvP (KJS94_03845).
2) [Protein]-S8-aminomethyldihydrolipoyllysine + Tetrahydrofolate <=> Dihydrolipoylprotein + 5,10-Methylenetetrahydrofolate + Ammonia (R04125, EC 2.1.2.10). Catalysed by glycine cleavage system T protein (aminomethyltransferase): gcvT (KJS94_13705).
3) Dihydrolipoylprotein <=> Lipoylprotein. Dihydrolipoylprotein + NAD+ <=> Lipoylprotein + NADH + H+ (R03815, EC 1.8.1.4). Catalysed by dihydrolipoyl dehydrogenase: lpdA.
4) From the substrate of step 2: Glycine + Tetrahydrofolate <=> Ammonia + 5,10-Methylenetetrahydrofolate. Glycine + Tetrahydrofolate + NAD+ <=> 5,10-Methylenetetrahydrofolate + Ammonia + CO2 + NADH + H+ (R01221, EC 1.4.1.27). Catalysed by glycine cleavage system P protein (glycine dehydrogenase): gcvP; dihydrolipoyl dehydrogenase: lpdA; glycine cleavage system T protein (aminomethyltransferase): gcvT; glycine cleavage system H protein: gcvH (KJS94_10605).

Leucine biosynthesis, 2-oxoisovalerate => 2-oxoisocaproate (module M00432, complete in this genome):
1) 3-Methyl-2-oxobutanoic acid + Acetyl-CoA <=> alpha-Isopropylmalate. alpha-Isopropylmalate + CoA <=> Acetyl-CoA + 3-Methyl-2-oxobutanoic acid + H2O (R01213, EC 2.3.3.13). Catalysed by 2-isopropylmalate synthase: KJS94_07940.
2) alpha-Isopropylmalate => (2R,3S)-3-Isopropylmalate. alpha-Isopropylmalate <=> 2-Isopropylmaleate + H2O (R03968, EC 4.2.1.33). Catalysed by 3-isopropylmalate/(R)-2-methylmalate dehydratase large subunit: leuC; 3-isopropylmalate/(R)-2-methylmalate dehydratase small subunit: leuD. Then: (2R,3S)-3-Isopropylmalate <=> 2-Isopropylmaleate + H2O (R04001, EC 4.2.1.33). Catalysed by 3-isopropylmalate/(R)-2-methylmalate dehydratase large subunit: leuC; 3-isopropylmalate/(R)-2-methylmalate dehydratase small subunit: leuD.
3) (2R,3S)-3-Isopropylmalate <=> 4-Methyl-2-oxopentanoate. (2R,3S)-3-Isopropylmalate + NAD+ <=> (2S)-2-Isopropyl-3-oxosuccinate + NADH + H+ (R04426, EC 1.1.1.85). Catalysed by 3-isopropylmalate dehydrogenase: leuB. Then: 4-Methyl-2-oxopentanoate + CO2 <=> (2S)-2-Isopropyl-3-oxosuccinate (R01652). Non-enzymatic.

dTDP-L-Rha biosynthesis, Glc-1P => dTDP-L-Rha (module M00793, complete in this genome):
1) D-Glucose 1-phosphate <=> dTDP-glucose. dTTP + D-Glucose 1-phosphate <=> Diphosphate + dTDP-glucose (R02328, EC 2.7.7.24). Catalysed by glucose-1-phosphate thymidylyltransferase: rfbA (KJS94_17000), KJS94_18145.
2) dTDP-glucose <=> dTDP-4-oxo-6-deoxy-D-glucose. dTDP-glucose <=> dTDP-4-oxo-6-deoxy-D-glucose + H2O (R06513, EC 4.2.1.46). Catalysed by dTDP-glucose 4,6-dehydratase: rfbB (KJS94_08185), KJS94_08195.
3) dTDP-4-oxo-6-deoxy-D-glucose <=> dTDP-4-dehydro-beta-L-rhamnose (R06514, EC 5.1.3.13). Catalysed by dTDP-4-dehydrorhamnose 3,5-epimerase: rfbC (KJS94_08180).
4) dTDP-4-dehydro-beta-L-rhamnose <=> dTDP-L-rhamnose. dTDP-L-rhamnose + NADP+ <=> dTDP-4-dehydro-beta-L-rhamnose + NADPH + H+ (R02777, EC 1.1.1.133). Catalysed by dTDP-4-dehydrorhamnose reductase: KJS94_04255, rfbD (KJS94_08175).

Lipoic acid biosynthesis, plants and bacteria, octanoyl-ACP => dihydrolipoyl-E2/H (module M00881, complete in this genome):
1) Octanoyl-[acp] <=> [Lipoyl-carrier protein E2]-N6-octanoyl-L-lysine. Octanoyl-[acp] + Lipoyl-carrier protein E2 <=> [Lipoyl-carrier protein E2]-N6-octanoyl-L-lysine + Acyl-carrier protein (R12427, EC 2.3.1.181). Catalysed by lipoyl(octanoyl) transferase: lipB (KJS94_03670).
2) [Lipoyl-carrier protein E2]-N6-octanoyl-L-lysine <=> Enzyme N6-(dihydrolipoyl)lysine. [Lipoyl-carrier protein E2]-N6-octanoyl-L-lysine + [Fe-S] cluster scaffold protein carrying a [4Fe-4S]2+ cluster + 2 S-Adenosyl-L-methionine + 2 Reduced [2Fe-2S] ferredoxin + 8 H+ <=> Enzyme N6-(dihydrolipoyl)lysine + [Fe-S] cluster scaffold protein + 2 Hydrogen sulfide + 4 Fe2+ + 2 L-Methionine + 2 5'-Deoxyadenosine + 2 Oxidized [2Fe-2S] ferredoxin (R12423, EC 2.8.1.8). Catalysed by lipoyl synthase: lipA (KJS94_05085).
3) From the substrate of step 1: Octanoyl-[acp] <=> [Glycine cleavage system H]-N6-octanoyl-L-lysine. Octanoyl-[acp] + Glycine cleavage system H <=> [Glycine cleavage system H]-N6-octanoyl-L-lysine + Acyl-carrier protein (R12428, EC 2.3.1.181). Catalysed by lipoyl(octanoyl) transferase: lipB.
4) [Glycine cleavage system H]-N6-octanoyl-L-lysine <=> Dihydrolipoylprotein. [Glycine cleavage system H]-N6-octanoyl-L-lysine + [Fe-S] cluster scaffold protein carrying a [4Fe-4S]2+ cluster + 2 S-Adenosyl-L-methionine + 2 Reduced [2Fe-2S] ferredoxin + 8 H+ <=> Dihydrolipoylprotein + [Fe-S] cluster scaffold protein + 2 Hydrogen sulfide + 4 Fe2+ + 2 L-Methionine + 2 5'-Deoxyadenosine + 2 Oxidized [2Fe-2S] ferredoxin (R12424, EC 2.8.1.8). Catalysed by lipoyl synthase: lipA.

Zeaxanthin biosynthesis, lycopene => beta-carotene => zeaxanthin (module M01045, complete in this genome):
1) Lycopene <=> gamma-Carotene (R05341, EC 5.5.1.19). Catalysed by lycopene beta-cyclase: KJS94_16660.
2) gamma-Carotene <=> beta-Carotene (R03824, EC 5.5.1.19). Catalysed by lycopene beta-cyclase: KJS94_16660.
3) beta-Carotene => beta-Cryptoxanthin. beta-Carotene + 2 Reduced ferredoxin + H+ + Oxygen <=> beta-Cryptoxanthin + 2 Oxidized ferredoxin + H2O (R07558, EC 1.14.15.24). Catalysed by beta-carotene 3-hydroxylase: KJS94_16655.
4) beta-Cryptoxanthin => Zeaxanthin. beta-Cryptoxanthin + 2 Reduced ferredoxin + H+ + Oxygen <=> Zeaxanthin + 2 Oxidized ferredoxin + H2O (R07559, EC 1.14.15.24). Catalysed by beta-carotene 3-hydroxylase: KJS94_16655.

C10-C20 isoprenoid biosynthesis, bacteria (module M00364, complete in this genome):
1) Dimethylallyl diphosphate + Isopentenyl diphosphate <=> Geranyl diphosphate. Dimethylallyl diphosphate + Isopentenyl diphosphate <=> Diphosphate + Geranyl diphosphate (R01658, EC 2.5.1.1). Catalysed by geranylgeranyl diphosphate synthase, type II: KJS94_05795.
2) Geranyl diphosphate + Isopentenyl diphosphate <=> trans,trans-Farnesyl diphosphate. Geranyl diphosphate + Isopentenyl diphosphate <=> Diphosphate + trans,trans-Farnesyl diphosphate (R02003, EC 2.5.1.10). Catalysed by geranylgeranyl diphosphate synthase, type II: KJS94_05795.
3) trans,trans-Farnesyl diphosphate + Isopentenyl diphosphate <=> Geranylgeranyl diphosphate. trans,trans-Farnesyl diphosphate + Isopentenyl diphosphate <=> Diphosphate + Geranylgeranyl diphosphate (R02061, EC 2.5.1.29). Catalysed by geranylgeranyl diphosphate synthase, type II: KJS94_05795.

Proline biosynthesis, glutamate => proline (module M00015, complete in this genome):
1) L-Glutamate <=> L-Glutamyl 5-phosphate. ATP + L-Glutamate <=> ADP + L-Glutamyl 5-phosphate (R00239, EC 2.7.2.11). Catalysed by glutamate 5-kinase: proB (KJS94_02080).
2) L-Glutamyl 5-phosphate <=> L-Glutamate 5-semialdehyde. L-Glutamate 5-semialdehyde + Orthophosphate + NADP+ <=> L-Glutamyl 5-phosphate + NADPH + H+ (R03313, EC 1.2.1.41). Catalysed by glutamate-5-semialdehyde dehydrogenase: KJS94_02075.
3) L-Glutamate 5-semialdehyde <=> (S)-1-Pyrroline-5-carboxylate. L-Glutamate 5-semialdehyde <=> (S)-1-Pyrroline-5-carboxylate + H2O (R03314). Non-enzymatic.
4) (S)-1-Pyrroline-5-carboxylate <=> L-Proline. L-Proline + NADP+ <=> (S)-1-Pyrroline-5-carboxylate + NADPH + H+ (R01251, EC 1.5.1.2). Catalysed by pyrroline-5-carboxylate reductase: proC (KJS94_07670).

Pyruvate oxidation, pyruvate => acetyl-CoA (module M00307, complete in this genome):
1) Pyruvate + Thiamin diphosphate => 2-(alpha-Hydroxyethyl)thiamine diphosphate. Pyruvate + Thiamin diphosphate <=> 2-(alpha-Hydroxyethyl)thiamine diphosphate + CO2 (R00014, EC 1.2.4.1, 2.2.1.6). Catalysed by pyruvate dehydrogenase E1 component subunit alpha: pdhA (KJS94_05260), pdhA (KJS94_05365); pyruvate dehydrogenase E1 component subunit beta: KJS94_04785, KJS94_05265; acetolactate synthase I/II/III large subunit: KJS94_05660, ilvB; acetolactate synthase I/III small subunit: ilvN.
2) 2-(alpha-Hydroxyethyl)thiamine diphosphate + Enzyme N6-(lipoyl)lysine <=> [Dihydrolipoyllysine-residue acetyltransferase] S-acetyldihydrolipoyllysine + Thiamin diphosphate (R03270, EC 1.2.4.1). Catalysed by pyruvate dehydrogenase E1 component subunit alpha: pdhA; pyruvate dehydrogenase E1 component subunit beta: KJS94_04785, KJS94_05265.
3) [Dihydrolipoyllysine-residue acetyltransferase] S-acetyldihydrolipoyllysine => Acetyl-CoA + Enzyme N6-(dihydrolipoyl)lysine. Acetyl-CoA + Enzyme N6-(dihydrolipoyl)lysine <=> CoA + [Dihydrolipoyllysine-residue acetyltransferase] S-acetyldihydrolipoyllysine (R02569, EC 2.3.1.12). Catalysed by pyruvate dehydrogenase E2 component (dihydrolipoyllysine-residue acetyltransferase): KJS94_17730.
Alternative to steps 1-3: Pyruvate <=> Acetyl-CoA. Pyruvate + CoA + NAD+ <=> Acetyl-CoA + CO2 + NADH + H+ (R00209, EC 1.2.1.104). Catalysed by pyruvate dehydrogenase E1 component subunit alpha: pdhA; pyruvate dehydrogenase E1 component subunit beta: KJS94_04785, KJS94_05265; dihydrolipoyl dehydrogenase: lpdA; pyruvate dehydrogenase E2 component (dihydrolipoyllysine-residue acetyltransferase): KJS94_17730. Alternatively: 2 Reduced ferredoxin + Acetyl-CoA + CO2 + 2 H+ <=> 2 Oxidized ferredoxin + Pyruvate + CoA (R01196, EC 1.2.7.11). Catalysed by 2-oxoglutarate/2-oxoacid ferredoxin oxidoreductase subunit alpha: KJS94_15950; 2-oxoglutarate/2-oxoacid ferredoxin oxidoreductase subunit beta: KJS94_12300.
4) Enzyme N6-(dihydrolipoyl)lysine <=> Enzyme N6-(lipoyl)lysine. Reaction R07618 (lpdA), as in step 6 of module M00009.

Phosphatidylethanolamine (PE) biosynthesis, PA => PS => PE (module M00093, complete in this genome):
1) Phosphatidate <=> CDP-diacylglycerol. CTP + Phosphatidate <=> Diphosphate + CDP-diacylglycerol (R01799, EC 2.7.7.41). Catalysed by phosphatidate cytidylyltransferase: KJS94_15835.
2) CDP-diacylglycerol <=> Phosphatidylserine. CDP-diacylglycerol + L-Serine <=> CMP + Phosphatidylserine (R01800, EC 2.7.8.8). Catalysed by CDP-diacylglycerol---serine O-phosphatidyltransferase: KJS94_08600.
3) Phosphatidylserine <=> Phosphatidylethanolamine. Phosphatidylserine <=> Phosphatidylethanolamine + CO2 (R02055, EC 4.1.1.65). Catalysed by phosphatidylserine decarboxylase: KJS94_15920.

Glycogen biosynthesis, glucose-1P => glycogen/starch (module M00854, complete in this genome):
1) D-Glucose 1-phosphate <=> UDP-glucose. Reaction R00289.
2) UDP-glucose <=> Amylose. Reaction R00292.
3) From the substrate of step 1: D-Glucose 1-phosphate <=> ADP-glucose. ATP + D-Glucose 1-phosphate <=> Diphosphate + ADP-glucose (R00948, EC 2.7.7.27). Catalysed by glucose-1-phosphate adenylyltransferase: KJS94_05105.
4) ADP-glucose <=> Amylose. ADP-glucose + Amylose <=> ADP + Amylose (R02421, EC 2.4.1.21). Catalysed by starch synthase: KJS94_05100, KJS94_06295.
5) Amylose <=> Starch (R02110, EC 2.4.1.18). Catalysed by 1,4-alpha-glucan branching enzyme: glgB (KJS94_05130).

Proline metabolism (module M00972, complete in this genome):
1) L-Ornithine <=> L-Glutamate 5-semialdehyde. L-Ornithine + 2-Oxoglutarate <=> L-Glutamate 5-semialdehyde + L-Glutamate (R00667, EC 2.6.1.13). Catalysed by ornithine--oxo-acid transaminase: rocD (KJS94_04165).
2) L-Glutamate 5-semialdehyde <=> (S)-1-Pyrroline-5-carboxylate. L-Glutamate 5-semialdehyde <=> (S)-1-Pyrroline-5-carboxylate + H2O (R03314). Non-enzymatic.
3) (S)-1-Pyrroline-5-carboxylate <=> L-Proline. L-Proline + NAD+ <=> (S)-1-Pyrroline-5-carboxylate + NADH + H+ (R01248, EC 1.5.1.2). Catalysed by pyrroline-5-carboxylate reductase: proC. Alternatively: Reaction R01251 (proC), as in step 4 of module M00015.
4) L-Proline <=> (S)-1-Pyrroline-5-carboxylate. Reaction R01253.

GDP-Man biosynthesis, Fru-6P => GDP-Man (module M01000, complete in this genome):
1) D-Fructose 6-phosphate <=> D-Mannose 6-phosphate. D-Mannose 6-phosphate <=> D-Fructose 6-phosphate (R00772, EC 5.3.1.8). Catalysed by mannose-6-phosphate isomerase: manA (KJS94_01605).
2) D-Mannose 6-phosphate <=> D-Mannose 1-phosphate (R01818, EC 5.4.2.8). Catalysed by phosphomannomutase: glmM (KJS94_03620).
3) D-Mannose 1-phosphate <=> GDP-mannose. GTP + D-Mannose 1-phosphate <=> Diphosphate + GDP-mannose (R00885, EC 2.7.7.13). Catalysed by mannose-1-phosphate guanylyltransferase: KJS94_13440.

Cysteine biosynthesis, serine => cysteine (module M00021, complete in this genome):
1) L-Serine <=> O-Acetyl-L-serine. L-Serine + Acetyl-CoA <=> O-Acetyl-L-serine + CoA (R00586, EC 2.3.1.30). Catalysed by serine O-acetyltransferase: KJS94_04530.
2) O-Acetyl-L-serine + Hydrogen sulfide <=> L-Cysteine. O-Acetyl-L-serine + Hydrogen sulfide <=> L-Cysteine + Acetate (R00897, EC 2.5.1.47). Catalysed by cysteine synthase: cysK (KJS94_04535).

GDP-L-Fuc biosynthesis, GDP-Man => GDP-L-Fuc (module M01016, complete in this genome):
1) GDP-mannose <=> GDP-4-dehydro-6-deoxy-D-mannose. GDP-mannose <=> GDP-4-dehydro-6-deoxy-D-mannose + H2O (R00888, EC 4.2.1.47). Catalysed by GDPmannose 4,6-dehydratase: gmd (KJS94_16600).
2) GDP-4-dehydro-6-deoxy-D-mannose <=> GDP-L-fucose. GDP-L-fucose + NADP+ <=> GDP-4-dehydro-6-deoxy-D-mannose + NADPH + H+ (R05692, EC 1.1.1.271). Catalysed by GDP-L-fucose synthase: KJS94_16605.

Reductive citrate cycle (Arnon-Buchanan cycle) (module M00173, partly present):
1) Acetyl-CoA <=> Pyruvate. Reaction R01196 (KJS94_15950, KJS94_12300), as in the alternative to steps 1-3 of module M00307.
2) Pyruvate <=> Phosphoenolpyruvate. ATP + Pyruvate + H2O <=> AMP + Phosphoenolpyruvate + Orthophosphate (R00199, EC 2.7.9.2). Catalysed by pyruvate, water dikinase: ppsA (KJS94_05715).
3) Phosphoenolpyruvate <=> Oxaloacetate. Orthophosphate + Oxaloacetate <=> H2O + Phosphoenolpyruvate + CO2 (R00345, EC 4.1.1.31). Catalysed by phosphoenolpyruvate carboxylase: KJS94_08005.
4) Oxaloacetate <=> (S)-Malate. Reaction R00342 (mdh), as in step 10 of module M00009.
5) (S)-Malate <=> Fumarate. Reaction R01082 (fumC), as in step 9 of module M00009.
6) Fumarate <=> Succinate. Reaction R02164 (KJS94_05955, KJS94_05945, KJS94_05960), as in step 8 of module M00009.
7) Succinate <=> Succinyl-CoA. Reaction R00405 (sucD, sucC), as in step 7 of module M00009.
8) Succinyl-CoA <=> 2-Oxoglutarate. Reaction R01197 (KJS94_15950, KJS94_12300), as in the alternative to steps 4-5 of module M00009.
9) 2-Oxoglutarate <=> Isocitrate. Reaction R00267 (KJS94_03735, KJS94_16915), as in step 3 of module M00009.
10) Isocitrate <=> cis-Aconitate. Reaction R01900 (KJS94_01540), as in step 2 of module M00009.
11) cis-Aconitate <=> Citrate. Reaction R01325 (KJS94_01540), as in step 2 of module M00009.
12) Citrate <=> (3S)-Citryl-CoA. Reaction R01322.
13) (3S)-Citryl-CoA <=> Oxaloacetate + Acetyl-CoA. Reaction R00354.
